# Folate biosynthesis - Listeria monocytogenes SLCC5850 (serotype 1/2a)
KEGG pathway lmoc00790
Organism: Listeria monocytogenes SLCC5850 (serotype 1/2a) (Prokaryotes > Bacteria > Bacilli > Listeria)
Projected from a reference pathway through KEGG orthologs, so not all of it need apply to this organism.
Class: Metabolism > Metabolism of cofactors and vitamins

## Molybdenum cofactor biosynthesis, GTP => molybdenum cofactor (module M00880, complete in this genome)
Step 1: GTP => (8S)-3',8-Cyclo-7,8-dihydroguanosine 5'-triphosphate. GTP + S-Adenosyl-L-methionine + Reduced acceptor <=> (8S)-3',8-Cyclo-7,8-dihydroguanosine 5'-triphosphate + 5'-Deoxyadenosine + L-Methionine + Acceptor (R09394, EC 4.1.99.22). Catalysed by GTP 3',8-cyclase: moaA (LMOSLCC5850_1053).
Step 2: (8S)-3',8-Cyclo-7,8-dihydroguanosine 5'-triphosphate => Precursor Z. (8S)-3',8-Cyclo-7,8-dihydroguanosine 5'-triphosphate + H2O <=> Precursor Z + Diphosphate (R11372, EC 4.6.1.17). Catalysed by cyclic pyranopterin monophosphate synthase: moaC (LMOSLCC5850_1052).
Step 3: Precursor Z => Molybdopterin. Precursor Z + 2 Thiocarboxy-[sulfur-carrier protein] <=> Molybdopterin + 2 Sulfur-carrier protein (R09395, EC 2.8.1.12). Catalysed by molybdopterin synthase catalytic subunit: moaE (LMOSLCC5850_1050).
Step 4: Molybdopterin => Adenylated molybdopterin. ATP + Molybdopterin <=> Diphosphate + Adenylated molybdopterin (R09726, EC 2.7.7.75). Catalysed by molybdopterin adenylyltransferase: moaB (LMOSLCC5850_1054).
Step 5: Adenylated molybdopterin => Molybdoenzyme molybdenum cofactor. Adenylated molybdopterin + Molybdate <=> Molybdoenzyme molybdenum cofactor + AMP + H2O (R09735, EC 2.10.1.1). Catalysed by molybdopterin molybdotransferase: moeA (LMOSLCC5850_1048).

## Tetrahydrofolate biosynthesis, GTP => THF (module M00126, partly present)
Step 1: GTP => Formamidopyrimidine nucleoside triphosphate. GTP + H2O <=> Formamidopyrimidine nucleoside triphosphate (R00428, EC 3.5.4.16). Catalysed by GTP cyclohydrolase IA: folE (LMOSLCC5850_1995).
Step 2: Formamidopyrimidine nucleoside triphosphate => 2,5-Diaminopyrimidine nucleoside triphosphate. Formamidopyrimidine nucleoside triphosphate + H2O <=> 2,5-Diaminopyrimidine nucleoside triphosphate + Formate (R05046, EC 3.5.4.16). Catalysed by GTP cyclohydrolase IA: folE.
Step 3: 2,5-Diaminopyrimidine nucleoside triphosphate <=> 2,5-Diamino-6-(5'-triphosphoryl-3',4'-trihydroxy-2'-oxopentyl)-amino-4-oxopyrimidine (R05048, EC 3.5.4.16). Catalysed by GTP cyclohydrolase IA: folE.
Step 4: 2,5-Diamino-6-(5'-triphosphoryl-3',4'-trihydroxy-2'-oxopentyl)-amino-4-oxopyrimidine => 7,8-Dihydroneopterin 3'-triphosphate. 7,8-Dihydroneopterin 3'-triphosphate + H2O <=> 2,5-Diamino-6-(5'-triphosphoryl-3',4'-trihydroxy-2'-oxopentyl)-amino-4-oxopyrimidine (R04639, EC 3.5.4.16). Catalysed by GTP cyclohydrolase IA: folE.
Step 5: 7,8-Dihydroneopterin 3'-triphosphate => Dihydroneopterin phosphate. Reaction R04638. No gene is listed for this step.
Step 6: Dihydroneopterin phosphate => 7,8-Dihydroneopterin. Reaction R04621. No gene is listed for this step.
Step 7: 7,8-Dihydroneopterin => 6-(Hydroxymethyl)-7,8-dihydropterin. 7,8-Dihydroneopterin <=> Glycolaldehyde + 6-(Hydroxymethyl)-7,8-dihydropterin (R03504, EC 4.1.2.25). Catalysed by 7,8-dihydroneopterin aldolase/epimerase/oxygenase: folB (LMOSLCC5850_0219).
Step 8: 6-(Hydroxymethyl)-7,8-dihydropterin => 6-Hydroxymethyl-7,8-dihydropterin diphosphate. ATP + 6-(Hydroxymethyl)-7,8-dihydropterin <=> AMP + 6-Hydroxymethyl-7,8-dihydropterin diphosphate (R03503, EC 2.7.6.3). Catalysed by 2-amino-4-hydroxy-6-hydroxymethyldihydropteridine diphosphokinase: folK (LMOSLCC5850_0220).
Step 9: From the product of step 7: 6-(Hydroxymethyl)-7,8-dihydropterin => Dihydropteroate. 6-(Hydroxymethyl)-7,8-dihydropterin + 4-Aminobenzoate <=> Dihydropteroate + H2O (R03066, EC 2.5.1.15). Catalysed by dihydropteroate synthase: folP (LMOSLCC5850_0218).
Step 10: From the product of step 8: 6-Hydroxymethyl-7,8-dihydropterin diphosphate => Dihydropteroate. 6-Hydroxymethyl-7,8-dihydropterin diphosphate + 4-Aminobenzoate <=> Diphosphate + Dihydropteroate (R03067, EC 2.5.1.15). Catalysed by dihydropteroate synthase: folP.
Step 11: Dihydropteroate => Dihydrofolate. ATP + Dihydropteroate + L-Glutamate <=> ADP + Orthophosphate + Dihydrofolate (R02237, EC 6.3.2.12, 6.3.2.17). Catalysed by dihydrofolate synthase / folylpolyglutamate synthase: folC (LMOSLCC5850_1615).
Step 12: Dihydrofolate <=> Tetrahydrofolate. Tetrahydrofolate + NAD+ <=> Dihydrofolate + NADH + H+ (R00936, EC 1.5.1.3). Catalysed by dihydrofolate reductase: folA (LMOSLCC5850_1936). Alternatively: Tetrahydrofolate + NADP+ <=> Dihydrofolate + NADPH + H+ (R00939, EC 1.5.1.3). Catalysed by dihydrofolate reductase: folA.

## Further reactions
  7,8-Dihydroneopterin => 7,8-Dihydroxanthopterin. 7,8-Dihydroneopterin + Oxygen <=> 7,8-Dihydroxanthopterin + Formate + Glycolaldehyde (R11037, EC 1.13.11.81). Catalysed by 7,8-dihydroneopterin aldolase/epimerase/oxygenase: folB.
  7,8-Dihydroneopterin <=> 7,8-Dihydromonapterin (R11073, EC 5.1.99.8). Catalysed by 7,8-dihydroneopterin aldolase/epimerase/oxygenase: folB.
  Dihydrofolate <=> Folate. Dihydrofolate + NAD+ <=> Folate + NADH + H+ (R02235, EC 1.5.1.3). Catalysed by dihydrofolate reductase: folA.
  Folate => Tetrahydrofolate. Tetrahydrofolate + 2 NAD+ <=> Folate + 2 NADH + 2 H+ (R00937, EC 1.5.1.3). Catalysed by dihydrofolate reductase: folA.
  Tetrahydrofolate <=> THF-L-glutamate. ATP + Tetrahydrofolate + L-Glutamate <=> ADP + Orthophosphate + THF-L-glutamate (R00942, EC 6.3.2.17). Catalysed by dihydrofolate synthase / folylpolyglutamate synthase: folC.
  Folate => Tetrahydrofolate. Tetrahydrofolate + 2 NADP+ <=> Folate + 2 NADPH + 2 H+ (R00940, EC 1.5.1.3). Catalysed by dihydrofolate reductase: folA.
  Dihydrofolate <=> Folate. Dihydrofolate + NADP+ <=> Folate + NADPH + H+ (R02236, EC 1.5.1.3). Catalysed by dihydrofolate reductase: folA.
  7,8-Dihydrobiopterin => Tetrahydrobiopterin. Tetrahydrobiopterin + NADP+ <=> 7,8-Dihydrobiopterin + NADPH + H+ (R11765, EC 1.5.1.3). Catalysed by dihydrofolate reductase: folA.
  Molybdoenzyme molybdenum cofactor => Guanylyl molybdenum cofactor. Molybdoenzyme molybdenum cofactor + GTP <=> Guanylyl molybdenum cofactor + Diphosphate (R11581, EC 2.7.7.77). Catalysed by molybdenum cofactor guanylyltransferase: mobA (LMOSLCC5850_1044).
  Chorismate => 4-Amino-4-deoxychorismate. Chorismate + L-Glutamine <=> 4-Amino-4-deoxychorismate + L-Glutamate (R01716, EC 2.6.1.85). Catalysed by para-aminobenzoate synthetase / 4-amino-4-deoxychorismate lyase: pabB (LMOSLCC5850_2763).
  4-Amino-4-deoxychorismate => 4-Aminobenzoate. 4-Amino-4-deoxychorismate <=> 4-Aminobenzoate + Pyruvate (R05553, EC 4.1.3.38). Catalysed by para-aminobenzoate synthetase / 4-amino-4-deoxychorismate lyase: pabB.
  THF-polyglutamate <=> THF-polyglutamate. ATP + THF-polyglutamate(n) + L-Glutamate <=> ADP + Orthophosphate + THF-polyglutamate(n+1) (R04241, EC 6.3.2.17). Catalysed by dihydrofolate synthase / folylpolyglutamate synthase: folC.

## Modules complete in this genome
  Molybdenum cofactor biosynthesis, GTP => molybdenum cofactor (M00880)
